Lactobacillus reuteri strain 609e (Tjmoutinho/Lactobacillus): Peptidoglycan biosynthesis
Organism: Limosilactobacillus reuteri
7 reactions and 4 genes.
The model file names no subsystems; reactions are grouped by the subsystem or pathway that their identifiers have in BiGG, VMH, KEGG or MetaCyc, so a group may be only a fragment of its pathway.

reaction | equation | compartment | EC | gene rule | PMID
UDP-N-acetylmuramoyl-L-alanyl-D-glutamate:L-lysine gamma-ligase (ADP-forming) | ATP + L-Lysine + UDP-N-acetylmuramoyl-L-alanyl-D-glutamate <=> ADP + Phosphate + H+ + UDP-N-acetylmuramoyl-L-alanyl-D-glutamyl-L-lysine | cytosol | 6.3.2.7 | 1598_._318_._peg_._1808 | -
Undecaprenyl-diphosphate phosphohydrolase | H2O + Bactoprenyl diphosphate => Phosphate + 2 H+ + Undecaprenylphosphate | cytosol | 3.6.1.27 | - | -
UDPMurAc(oyl-L-Ala-D-gamma-Glu-L-Lys-D-Ala-D-Ala):undecaprenyl-phosphate phospho-N-acetylmuramoyl-pentapeptide-transferase | Undecaprenylphosphate + UDPMurAc(oyl-L-Ala-D-gamma-Glu-L-Lys-D-Ala-D-Ala) <=> UMP + MurAc(oyl-L-Ala-D-gamma-Glu-L-Lys-D-Ala-D-Ala)-diphospho- undecaprenol | cytosol | 2.7.8.13 | 1598_._318_._peg_._1279 | -
UDP-N-acetylmuramoyl-L-alanyl-gamma-D-glutamyl-meso-2,6-diaminopimeloyl-D-alanyl-D-alanine:undecaprenyl-phosphate phospho-N-acetylmuramoyl-pentapeptide-transferase | Undecaprenylphosphate + UDP-N-acetylmuramoyl-L-alanyl-D-glutamyl-6-carboxy-L-lysyl-D-alanyl- D-alanine <=> UMP + Undecaprenyl-diphospho-N-acetylmuramoyl-L-alanyl-D-glutamyl-meso-2-6-diaminopimeloyl-D-alanyl-D-alanine | cytosol | 2.7.8.13 | 1598_._318_._peg_._1279 | -
UDP-N-acetyl-D-glucosamine:undecaprenyl-diphospho-N-acetylmuramoyl-L-alanyl-gamma-D-glutamyl-meso-2,6-diaminopimeloyl-D-alanyl-D-alanine 4-beta-N-acetylglucosaminlytransferase | UDP-N-acetylglucosamine + Undecaprenyl-diphospho-N-acetylmuramoyl-L-alanyl-D-glutamyl-meso-2-6-diaminopimeloyl-D-alanyl-D-alanine <=> UDP + Undecaprenyl-diphospho-N-acetylmuramoyl--N-acetylglucosamine-L-ala-D-glu-meso-2-6-diaminopimeloyl-D-ala-D-ala | cytosol | 2.4.1.227 | 1598_._318_._peg_._1277 | -
UDP-N-acetyl-D-glucosamine:N-acetyl-alpha-D-muramyl(oyl-L-Ala-gamma-D-Glu-L-Lys-D-Ala-D-Ala)-diphosphoundecaprenol 4-beta-N-acetylglucosaminlytransferase | UDP-N-acetylglucosamine + MurAc(oyl-L-Ala-D-gamma-Glu-L-Lys-D-Ala-D-Ala)-diphospho- undecaprenol <=> UDP + Undecaprenyl-diphospho-N-acetylmuramoyl-(N-acetylglucosamine)-L-alanyl-gamma-D-glutamyl-L-lysyl-D-alanyl-D-alanine | cytosol | 2.4.1.227 | 1598_._318_._peg_._1277 | -
Undecaprenyl-diphospho-N-acetylmuramoyl-(N-acetylglucosamine)-L-alanyl-gamma-D-glutamyl-L-lysyl-D-alanyl-D-alanine:ammonia ligase (ADP-forming) | ATP + NH3 + Undecaprenyl-diphospho-N-acetylmuramoyl-(N-acetylglucosamine)-L-alanyl-gamma-D-glutamyl-L-lysyl-D-alanyl-D-alanine => ADP + Phosphate + H+ + Undecaprenyl-diphospho-N-acetylmuramoyl-(N-acetylglucosamine)-L-alanyl-D-isoglutaminyl-L-lysyl-D-alanyl-D-alanine | cytosol | 6.3.5.- | 1598_._318_._peg_._1801 | -

Genes: 1598_._318_._peg_._1277, 1598_._318_._peg_._1279, 1598_._318_._peg_._1808, 1598_._318_._peg_._1801